L-cysteine biosynthesis I in an organism or community that the file does not name
Subsystem of miBC2022_Anaerotardibacter_muris_CLA_AA_M13-draft (thh32/MiMiC2), a genome-scale metabolic model of an organism or community that the file does not name. It holds 6 reactions and 3 genes.

1. acetyl-CoA:L-serine O-acetyltransferase, EC 2.3.1.30
   L-Serine + Acetyl-CoA -> CoA + O-Acetyl-L-serine  (cytosol)
   Genes: NODE_1_length_475860_cov_74.251346_458805_458290

2. O3-acetyl-L-serine:hydrogen-sulfide 2-amino-2-carboxyethyltransferase, EC 2.5.1.47
   O-Acetyl-L-serine + H2S -> Acetate + L-Cysteine  (cytosol)
   Genes: NODE_4_length_184267_cov_51.118079_94060_94962 or NODE_9_length_81827_cov_67.621713_44400_45326

3. O3-Acetyl-L-serine acetate-lyase (adding hydrogen sulfide), EC 2.5.1.47
   O-Acetyl-L-serine + H2S2O3 <-> H+ + Acetate + S-sulfocysteine  (cytosol)
   Genes: NODE_4_length_184267_cov_51.118079_94060_94962 or NODE_9_length_81827_cov_67.621713_44400_45326

4. cysteine synthase (Selenide), EC 2.5.1.47
   O-Acetyl-L-serine + Selenide <-> H+ + Acetate + L-Selenocysteine  (cytosol)
   Genes: NODE_4_length_184267_cov_51.118079_94060_94962 or NODE_9_length_81827_cov_67.621713_44400_45326

5. O3-Acetyl-L-serine acetate-lyase (adding hydrogen sulfide), EC 2.5.1.47
   O-Acetyl-L-serine + Selenide -> H+ + Acetate + Selenocysteine  (cytosol)
   Genes: NODE_4_length_184267_cov_51.118079_94060_94962 or NODE_9_length_81827_cov_67.621713_44400_45326

6. O3-acetyl-L-serine:thiosulfate 2-amino-2-carboxyethyltransferase (reducing, L-cysteine-forming), EC 2.5.1.47
   O-Acetyl-L-serine + H2S2O3 + trdrd -> H+ + Acetate + L-Cysteine + Sulfite + trdox  (cytosol)
   Genes: NODE_4_length_184267_cov_51.118079_94060_94962 or NODE_9_length_81827_cov_67.621713_44400_45326

Genes: NODE_1_length_475860_cov_74.251346_458805_458290, NODE_4_length_184267_cov_51.118079_94060_94962, NODE_9_length_81827_cov_67.621713_44400_45326